One subsystem of Tepidimicrobiaceae_MAG_09__testmultiplegenomes_RAST_fbamodel_SEED_model (TheMEMOLab/SalmonMicrobialGenomeAtlas_SMGA), a genome-scale metabolic model of an organism or community that the file does not name: 13 reactions and 12 genes.
The model file names no subsystems; reactions are grouped by the subsystem or pathway that their identifiers have in BiGG, VMH, KEGG or MetaCyc, so a group may be only a fragment of its pathway.

- ATP + NAD <-> NADP + ADP + H+ in the cytosol_0. ATP:NAD+ 2'-phosphotransferase (EC 2.7.1.23), encoded by Tepidimicrobiaceae_MAG_09__testmultiplegenomes.RAST.CDS.1039.
- H2O + NAD -> AMP + 2 H+ + Nicotinamide ribonucleotide in the cytosol_0. NAD+ phosphohydrolase (EC 3.6.1.22, 3.6.1.9), encoded by Tepidimicrobiaceae_MAG_09__testmultiplegenomes.RAST.CDS.1142.
- H2O + Nicotinamide ribonucleotide -> Phosphate + N-Ribosylnicotinamide in the cytosol_0. Nicotinamide ribonucleotide phosphohydrolase (EC 3.1.3.5), encoded by Tepidimicrobiaceae_MAG_09__testmultiplegenomes.RAST.CDS.830.
- Phosphate + N-Ribosylnicotinamide <-> H+ + Nicotinamide + Ribose 1-phosphate in the cytosol_0. N-Ribosylnicotinamide:orthophosphate ribosyltransferase (EC 2.4.2.1), encoded by Tepidimicrobiaceae_MAG_09__testmultiplegenomes.RAST.CDS.402 or Tepidimicrobiaceae_MAG_09__testmultiplegenomes.RAST.CDS.912.
- H2O + Nicotinamide -> NH3 + Niacin in the cytosol_0. Nicotinamide amidohydrolase (EC 3.5.1.19, 3.5.1.4), encoded by Tepidimicrobiaceae_MAG_09__testmultiplegenomes.RAST.CDS.665 or Tepidimicrobiaceae_MAG_09__testmultiplegenomes.RAST.CDS.666 or Tepidimicrobiaceae_MAG_09__testmultiplegenomes.RAST.CDS.2083.
- H2O + ATP + PRPP + Niacin -> ADP + Phosphate + PPi + H+ + Nicotinate ribonucleotide in the cytosol_0. nicotinic acid mononucleotide pyrophosphorylase (EC 2.4.2.11, 6.3.4.21), encoded by Tepidimicrobiaceae_MAG_09__testmultiplegenomes.RAST.CDS.1958.
- H2O + Nicotinate ribonucleotide -> Phosphate + Nicotinate D-ribonucleoside in the cytosol_0. Nicotinate D-ribonucleotide phosphohydrolase (EC 3.1.3.5), encoded by Tepidimicrobiaceae_MAG_09__testmultiplegenomes.RAST.CDS.830.
- Phosphate + Nicotinate D-ribonucleoside <-> H+ + Niacin + Ribose 1-phosphate in the cytosol_0. Nicotinate D-ribonucleoside:orthophosphate ribosyltransferase (EC 2.4.2.1), encoded by Tepidimicrobiaceae_MAG_09__testmultiplegenomes.RAST.CDS.402 or Tepidimicrobiaceae_MAG_09__testmultiplegenomes.RAST.CDS.912.
- PPi + Nicotinate ribonucleotide <-> PRPP + Niacin in the cytosol_0. Nicotinate D ribonucleotide diphosphate phosphoribosyltransferase (EC 2.4.2.11), encoded by Tepidimicrobiaceae_MAG_09__testmultiplegenomes.RAST.CDS.1958.
- H2O + Nicotinamide ribonucleotide <-> NH3 + Nicotinate ribonucleotide in the cytosol_0. Nicotinamide-D-ribonucleotide amidohydrolase (EC 3.5.1.42), encoded by Tepidimicrobiaceae_MAG_09__testmultiplegenomes.RAST.CDS.1683.
- ATP + Nicotinate ribonucleotide <-> PPi + Deamido-NAD in the cytosol_0. ATP:nicotinamide-nucleotide adenylyltransferase (EC 2.7.7.1, 2.7.7.18), encoded by Tepidimicrobiaceae_MAG_09__testmultiplegenomes.RAST.CDS.716.
- ATP + NH3 + Deamido-NAD -> NAD + PPi + AMP + 2 H+ in the cytosol_0. deamido NAD plus ammonia ligase AMP forming (EC 6.3.1.5, 6.3.5.1), encoded by Tepidimicrobiaceae_MAG_09__testmultiplegenomes.RAST.CDS.1246.
- ATP + Nicotinamide ribonucleotide -> NAD + PPi in the cytosol_0. ATP:nicotinamide-nucleotide adenylyltransferase (EC 2.7.7.1, 2.7.7.18), encoded by Tepidimicrobiaceae_MAG_09__testmultiplegenomes.RAST.CDS.716.

Subsystem: Nicotinate and nicotinamide metabolism